AGORA2 Bacillus cereus SJ1: Fructose and mannose metabolism
Organism: Bacillus cereus SJ1
5 reactions and 4 genes.

- D-Fructose 1-phosphate ⇌ Dihydroxyacetone phosphate + D-Glyceraldehyde in the cytosol. D-Fructose 1-Phosphate D-Glyceraldehyde-3-Phosphate-Lyase (EC 4.1.2.13), encoded by BCSJ1_RS05240.
- ATP + D-Fructose → ADP + D-Fructose 6-phosphate + H+ in the cytosol. Hexokinase (D-Fructose:ATP) (EC 2.7.1.1, 2.7.1.4), no gene assigned.
- D-Mannose 6-phosphate ⇌ D-Fructose 6-phosphate in the cytosol. Mannose-6-Phosphate Isomerase (EC 5.3.1.8), encoded by BCSJ1_RS10365 or BCSJ1_RS17195.
- GTP + H+ + D-Mannose 1-phosphate → GDP-alpha-D-mannose(2-) + Diphosphate in the cytosol. mannose-1-phosphate guanylyltransferase (EC 2.7.7.13), encoded by BCSJ1_RS04835.
- D-Mannose 1-phosphate ⇌ D-Mannose 6-phosphate in the cytosol. Phosphomannomutase (EC 5.4.2.8), encoded by BCSJ1_RS04835.

Genes: BCSJ1_RS05240, BCSJ1_RS04835, BCSJ1_RS10365, BCSJ1_RS17195